# Galactose metabolism - Stenotrophomonas sp. P2112
KEGG pathway stez00052
Organism: Stenotrophomonas sp. P2112 (Prokaryotes > Bacteria > other Gammaproteobacteria > Stenotrophomonas)
Projected from a reference pathway through KEGG orthologs, so not all of it need apply to this organism.
Only part of this genome's gene assignments is listed here.
Class: Metabolism > Carbohydrate metabolism

Reactions
D-Tagatose 1,6-bisphosphate <=> Glycerone phosphate + D-Glyceraldehyde 3-phosphate (R01069, EC 4.1.2.40). Catalysed by D-tagatose-1,6-bisphosphate aldolase subunit GatZ/KbaZ: ACEPA4_18970.
Sucrose => D-Glucose + D-Fructose. Sucrose + H2O <=> D-Fructose + D-Glucose (R00801, EC 3.2.1.20). Catalysed by alpha-glucosidase: ACEPA4_05290, ACEPA4_18955.
D-Glucose 1-phosphate <=> UDP-glucose. UTP + D-Glucose 1-phosphate <=> Diphosphate + UDP-glucose (R00289, EC 2.7.7.9). Catalysed by UTP--glucose-1-phosphate uridylyltransferase: galU (ACEPA4_08495).
D-Glucose 1-phosphate <=> alpha-D-Glucose 6-phosphate (R00959, EC 5.4.2.2). Catalysed by phosphomannomutase / phosphoglucomutase: ACEPA4_01610.
